One subsystem of 1639.993 (emmamglass/PATHGENN), a genome-scale metabolic model of Listeria monocytogenes: 4 reactions and 7 genes.
The model file names no subsystems; reactions are grouped by the subsystem or pathway that their identifiers have in BiGG, VMH, KEGG or MetaCyc, so a group may be only a fragment of its pathway.
Gene identifiers with a prefix, such as lmt:LMRG_02310, appear to be sequence matches in KEGG and can belong to other species.

reaction | equation | compartment | EC | gene rule | PMID
ALAR | L-Alanine <-> D-Alanine | cytosol | 5.1.1.1 | lmt:LMRG_02310 or rrs:RoseRS_2559 | -
ALAALAr | 2 D-Alanine + ATP -> ADP + Phosphate + H+ + Ala-Ala | cytosol | 6.3.2.4 | lmt:LMRG_02278 or emt:CPZ25_010890 | -
D-Alanine:poly(ribitol phosphate) ligase (AMP-forming) | (Ribitol phosphate)n + ATP + D-Alanine <-> O-D-Alanyl-poly(ribitol phosphate) + PPi + AMP + H+ | cytosol | 6.1.1.13 | lmo:lmo0972 or lmt:LMRG_02073 | -
D-Alanine Aminotransferase | 2-Oxoglutarate + D-Alanine <-> D-Glutamate + Pyruvate | cytosol | 2.6.1.21 | lmn:LM5578_1766 | -

Genes: lmt:LMRG_02278, emt:CPZ25_010890, lmo:lmo0972, lmt:LMRG_02073, lmn:LM5578_1766, lmt:LMRG_02310, rrs:RoseRS_2559

Subsystem: D-Alanine metabolism